A KEGG organism pathway
Organism: Rhodopseudomonas palustris CGA009 (Prokaryotes > Bacteria > Alphaproteobacteria > Rhodopseudomonas)
Genes are placed on KEGG's reference pathway by orthology. The organism may not use every step.

[Reactions]
  3-[(3aS,4S,5R,7aS)-5-Hydroxy-7a-methyl-1-oxooctahydro-1H-inden-4-yl]-3-oxopropanoyl-CoA => Acetyl-CoA + (3aS,4S,5R,7aS)-5-Hydroxy-7a-methyl-1-oxooctahydro-1H-indene-4-carboxyl-CoA. 3-[(3aS,4S,5R,7aS)-5-Hydroxy-7a-methyl-1-oxooctahydro-1H-inden-4-yl]-3-oxopropanoyl-CoA + CoA <=> (3aS,4S,5R,7aS)-5-Hydroxy-7a-methyl-1-oxooctahydro-1H-indene-4-carboxyl-CoA + Acetyl-CoA (R13479, EC 2.3.1.16). Catalysed by acetyl-CoA acyltransferase: TX73_008765, TX73_019245.
  9-Carboxy-6-methyl-3,7-dioxononanoyl-CoA => Acetyl-CoA + 7-Carboxy-4-methyl-5-oxoheptanoyl-CoA. 9-Carboxy-6-methyl-3,7-dioxononanoyl-CoA + CoA <=> 7-Carboxy-4-methyl-5-oxoheptanoyl-CoA + Acetyl-CoA (R13483, EC 2.3.1.16). Catalysed by acetyl-CoA acyltransferase: TX73_008765, TX73_019245.
  (2E)-7-Carboxy-4-methyl-5-oxohept-2-enoyl-CoA => 7-Carboxy-3-hydroxy-4-methyl-5-oxoheptanoyl-CoA. (2E)-7-Carboxy-4-methyl-5-oxohept-2-enoyl-CoA + H2O <=> 7-Carboxy-3-hydroxy-4-methyl-5-oxoheptanoyl-CoA (R13485, EC 4.2.1.-). Catalysed by enoyl-CoA hydratase: TX73_006355.
  (25R)-3-Oxocholest-4-en-26-oyl-CoA <=> (25S)-3-Oxocholest-4-en-26-oyl-CoA (R13462, EC 5.1.99.4). Catalysed by alpha-methylacyl-CoA racemase: TX73_024270.
  3,24-Dioxocholest-4-en-26-oyl-CoA => Propanoyl-CoA + 3-Oxochol-4-en-24-oyl-CoA. 3,24-Dioxocholest-4-en-26-oyl-CoA + CoA <=> 3-Oxochol-4-en-24-oyl-CoA + Propanoyl-CoA (R13467, EC 2.3.1.16). Catalysed by acetyl-CoA acyltransferase: TX73_008765, TX73_019245.
  3,22-Dioxochol-4-en-24-oyl-CoA => Acetyl-CoA + 3-Oxopregnene-20-carboxyl-CoA. 3,22-Dioxochol-4-en-24-oyl-CoA + CoA <=> 3-Oxopregnene-20-carboxyl-CoA + Acetyl-CoA (R13471, EC 2.3.1.16). Catalysed by acetyl-CoA acyltransferase: TX73_008765, TX73_019245.

The pathway described above: Steroid degradation - Rhodopseudomonas palustris CGA009
KEGG pathway rpa00984
Class: Metabolism > Xenobiotics biodegradation and metabolism
